One subsystem of 2702.108 (emmamglass/bacterialvaginosis_interactions), a genome-scale metabolic model of Gardnerella vaginalis: 4 reactions and 6 genes.
The model file names no subsystems; reactions are grouped by the subsystem or pathway that their identifiers have in BiGG, VMH, KEGG or MetaCyc, so a group may be only a fragment of its pathway.
Identifiers like gva:HMPREF0424_0678 are KEGG genes, often of other species, which seem to stand in for this genome's matching genes.

1. Sn-Glycerol-3-Phosphate Phosphohydrolase, EC 3.1.3.21
   Glycerol-3-phosphate + H2O -> Glycerol + Phosphate  (cytosol)
   Genes: gva:HMPREF0424_0678 or gom:D7316_01316

2. Phosphatidylglycerol:Membrane-Derived-Oligosaccharide-D-Glucose Glycerophosphotransferase, EC 2.7.8.20
   Diglucosyl-diacylglycerol + Phosphatidylglycerol <-> Glycerophosphoglycoglycerolipid + 1,2-Diacyl-sn-glycerol  (cytosol)
   Genes: clj:CLJU_c08770

3. UDPglucose:1,2-diacylglycerol 3-D-glucosyltransferase, EC 2.4.1.157, 2.4.1.336
   UDP-glucose + 1,2-Diacyl-sn-glycerol <-> Glcbeta1->3acyl2Gro + UDP  (cytosol)
   Genes: gva:HMPREF0424_1138

4. ATP:1,2-diacylglycerol 3-phosphotransferase, EC 2.7.1.107
   ATP + 1,2-Diacyl-sn-glycerol <-> ADP + H+ + 1,2-diacyl-sn-glycerol 3-phosphate  (cytosol)
   Genes: bado:BBMN23_0398 or apr:Apre_0330

Genes: gva:HMPREF0424_1138, gva:HMPREF0424_0678, gom:D7316_01316, bado:BBMN23_0398, apr:Apre_0330, clj:CLJU_c08770

Subsystem: Glycerolipid metabolism